Biosynthesis of ansamycins in Mycobacterium tuberculosis H37Rv
Subsystem of Path2Models BMID000000142653, a genome-scale metabolic model of Mycobacterium tuberculosis H37Rv. It holds 1 reaction and 1 gene.
The model assigns no subsystems; reactions are grouped by the KEGG pathway of their KEGG reaction, so a group may be only a fragment of its pathway. Arrows are two-way because the pipeline did not curate directions.

- sedoheptulose 7-phosphate(2-) + 1-deoxy-1-imino-D-erythrose 4-phosphate ⇌ 3-amino-3-deoxy-D-fructose 6-phosphate + D-ribose 5-phosphate in the intracellular. sedoheptulose-7-phosphate:D-glyceraldehyde-3-phosphate glycolaldehydetransferase (EC 2.2.1.-, 2.2.1.1), encoded by RVBD_1449c. KEGG R06590.